# Biosynthesis of various alkaloids - Azotobacter vinelandii CA6
KEGG pathway avd00996
Organism: Azotobacter vinelandii CA6 (Prokaryotes > Bacteria > other Gammaproteobacteria > Azotobacter)
Genes are placed on KEGG's reference pathway by orthology. The organism may not use every step.
Class: Metabolism > Biosynthesis of other secondary metabolites

Reactions:
Feruloyl-CoA => 4-Hydroxy-3-methoxyphenyl-beta-hydroxypropanoyl-CoA. Feruloyl-CoA + H2O <=> 4-Hydroxy-3-methoxyphenyl-beta-hydroxypropanoyl-CoA (R05772, EC 4.1.2.61). Catalysed by feruloyl-CoA hydratase/lyase: ech (AvCA6_14230).
4-Hydroxy-3-methoxyphenyl-beta-hydroxypropanoyl-CoA <=> 4-Hydroxy-3-methoxy-benzaldehyde + Acetyl-CoA (R05773, EC 4.1.2.61). Catalysed by feruloyl-CoA hydratase/lyase: ech.
